One subsystem of AGORA2 Escherichia coli 97 0259, a genome-scale metabolic model of Escherichia coli 97 0259, version 2.01: 29 reactions and 39 genes.

reaction | equation | compartment | EC | gene rule | PMID
homoserine O-succinyltransferase | L-homoserine + Succinyl-CoA → CoA + O-Succinyl-L-homoserine | cytosol | 2.3.1.46 | 869672.4.3926.peg | -
O-succinylhomoserine lyase reversible | L-cysteine + O-Succinyl-L-homoserine ⇌ L-cystathionine + H+ + Succinate | cytosol | 4.2.99.9 | EC990741_RS05115 or WP_001366757.1 | -
cystathionine b-lyase | L-cystathionine + H2O → L-homocysteine + Ammonium + Pyruvate | cytosol | 4.4.1.8 | 869672.4.4897_18.peg | -
Cystathionine Beta-Synthase | L-homocysteine + L-serine → L-cystathionine + H2O | cytosol | 4.2.1.22 | 869672.4.3355_7.peg or 869672.4.3362_5.peg | -
Methionine Synthase | 5-Methyltetrahydrofolate + L-homocysteine → H+ + L-methionine + 5,6,7,8-Tetrahydrofolate | cytosol | 2.1.1.13 | 869672.4.3920.peg | -
Methionine Adenosyltransferase | ATP + H2O + L-methionine → S-Adenosyl-L-methionine + phosphate + Diphosphate | cytosol | 2.5.1.6 | EC990741_RS10675 | -
Methyltransferase | 5 Methyltetrahydropteroyltri L glutamate + S-Adenosyl-L-homocysteine + H+ ⇌ S-Adenosyl-L-methionine + Tetrahydropteroyltri L glutamate | cytosol | 2.1.1.- | WP_000153943.1 or EC990741_RS04385 | -
S-adenosyl-L-methionine:(S)-coclaurine-N-methyltransferase | S-Adenosyl-L-methionine + (S)-Coclaurine ⇌ S-Adenosyl-L-homocysteine + H+ + (S)-N-Methylcoclaurine | cytosol | - | EC990741_RS16710 or WP_001286570.1 | -
S-adenosylhomocysteine nucleosidase reversible | S-Adenosyl-L-homocysteine + H2O ⇌ Adenine + S-Ribosyl-L-homocysteine | cytosol | 3.2.2.9 | EC990741_RS02880 and EC990741_RS02880 | -
S-ribosylhomocysteine cleavage enzyme | S-Ribosyl-L-homocysteine → 4,5-dihydroxy-2,3-pentanedione + L-homocysteine | cytosol | 4.4.1.21 | EC990741_RS09330 or WP_001130211.1 | -
5 methyltetrahydropteroyltriglutamate homocysteine S methyltransferase | 5 Methyltetrahydropteroyltri L glutamate + L-homocysteine → L-methionine + Tetrahydropteroyltri L glutamate | cytosol | 2.1.1.14 | 869672.4.4121_18.peg | -
methionine g lyase | H2O + L-methionine → 2-Oxobutanoate + Methanethiol + Ammonium | cytosol | 4.4.1.11 | EC990741_RS18785 | -
O-succinylhomoserine lyase (elimination), reversible | H2O + O-Succinyl-L-homoserine ⇌ 2-Oxobutanoate + H+ + Ammonium + Succinate | cytosol | 4.2.99.9 | WP_001366757.1 or EC990741_RS05115 | -
L-methionine methanethiol-lyase | L-methionine ⇌ 2-Aminobut-2-enoate + Methanethiol | cytosol | - | EC990741_RS18785 | -
L-methionine-S-oxide reductase, reversible | L-Methionine Sulfoxide + Reduced thioredoxin ⇌ H2O + L-methionine + Oxidized thioredoxin | cytosol | 1.8.4.13, 1.8.4.14 | EC990741_RS11610 | -
cysteine synthase (Thiosulfate) | O-Acetyl-L-serine + Reduced thioredoxin + thiosulfate(2-) ⇌ Acetate + L-cysteine + H+ + Sulfite + Oxidized thioredoxin | cytosol | 2.5.1.47 | EC990741_RS08010 | -
Cysteine Desulfhydrase | L-cysteine + H2O → Hydrogen sulfide + Ammonium + Pyruvate | cytosol | 4.4.1.1 | EC990741_RS00620 or WP_000763931.1 | -
cysteine synthase | O-Acetyl-L-serine + Hydrogen sulfide → Acetate + L-cysteine + H+ | cytosol | 2.5.1.47 | 869672.4.3355_7.peg or 869672.4.3362_5.peg | -
Cysteine Transaminase | 2-Oxoglutarate + L-cysteine ⇌ L-glutamate + 3-mercaptopyruvate | cytosol | 2.6.1.1, 2.6.1.3 | WP_000612044.1 | -
2-keto-4-methylthiobutyrate transamination | 2-keto-4-methylthiobutyrate + L-glutamate → 2-Oxoglutarate + L-methionine | cytosol | 2.6.1.5, 2.6.1.57 | EC990741_RS13925 | -
3-Mercaptopyruvate:Cyanide Sulfurtransferase | 3-mercaptopyruvate + Sulfite → Pyruvate + thiosulfate(2-) | cytosol | 2.8.1.2 | EC990741_RS19940 or WP_000951213.1 | -
3-sulfolactate bisulfite-lyase | 3-Sulfolactate ⇌ H+ + Pyruvate + Sulfite | cytosol | - | EC990741_RS17400 or WP_001237796.1 | -
3-Mercaptolactate:NAD+ Oxidoreductase | 3-Mercaptolactate + NAD+ ⇌ H+ + 3-mercaptopyruvate + NADH | cytosol | 1.1.1.27 | EC990741_RS03235 | -
3-Mercaptopyruvate Sulfurtransferase | hydrogen cyanide + 3-mercaptopyruvate → H+ + Pyruvate + thiocyanate | cytosol | 2.8.1.2 | EC990741_RS19940 or WP_000951213.1 | -
O-Acetyl-L-homoserine succinate-lyase (adding cysteine) | O-Acetyl-L-homoserine + L-cysteine → Acetate + L-cystathionine + H+ | cytosol | 2.5.1.48 | 869672.4.3966.peg | -
S-adenosyl-L-methionine:S-adenosyl-L-methionine 3-amino-3-carboxypropyltransferase | 3 S-Adenosyl-L-methionine ⇌ 3 5-Methylthioadenosine + 4 H+ + Nicotianamine | cytosol | - | EC990741_RS08010 | -
RE3009C | Phosphoadenosine phosphosulfate + Reduced thioredoxin → 2 H+ + adenosine 3,5-bismonophosphate(4-) + Sulfite + Oxidized thioredoxin | cytosol | - | (EC990741_RS09690 and unknown gene) or (WP_000526519.1 or WP_000213028.1) | -
Serine acetyltransferase (EC 2.3.1.30) | Acetyl-CoA + L-serine → O-Acetyl-L-serine + CoA | cytosol | 2.3.1.30 | 869672.4.2395_4.peg or 869672.4.4348_1.peg | -
L-Serine Ammonia-Lyase Ec:4.3.1.17 | L-serine → Ammonium + Pyruvate | cytosol | 4.3.1.17 | WP_000624292.1 or WP_000622115.1 or ((EC990741_RS15655 or EC990741_RS18255 or EC990741_RS09850) and (EC990741_RS09850 or EC990741_RS18255 or EC990741_RS15655)) | -

Genes: WP_000153943.1, EC990741_RS04385, EC990741_RS02880, EC990741_RS16710, WP_001286570.1, EC990741_RS08010, EC990741_RS00620, WP_000763931.1, 869672.4.3355_7.peg, 869672.4.3362_5.peg, WP_000612044.1, 869672.4.4897_18.peg, EC990741_RS19940, WP_000951213.1, 869672.4.3926.peg, EC990741_RS03235, EC990741_RS10675, 869672.4.3966.peg, EC990741_RS18785, 869672.4.3920.peg, EC990741_RS11610, 869672.4.4121_18.peg, EC990741_RS09690, WP_000526519.1, WP_000213028.1, EC990741_RS09330, WP_001130211.1, 869672.4.2395_4.peg, 869672.4.4348_1.peg, EC990741_RS05115, WP_001366757.1, EC990741_RS17400, WP_001237796.1, EC990741_RS13925, WP_000624292.1, WP_000622115.1, EC990741_RS15655, EC990741_RS18255, EC990741_RS09850

Subsystem: Methionine and cysteine metabolism